90062.4 (emmamglass/PATHGENN): Lysine biosynthesis
Organism: Leptospira interrogans serovar Icterohaemorrhagiae
11 reactions and 14 genes.
The model file names no subsystems; reactions are grouped by the subsystem or pathway that their identifiers have in BiGG, VMH, KEGG or MetaCyc, so a group may be only a fragment of its pathway.
Identifiers like whe:EFA59_08055 are KEGG genes, often of other species, which seem to stand in for this genome's matching genes.

1. N-Succinyl-LL-2,6-diaminoheptanedioate amidohydrolase, EC 3.5.1.18
   N-Succinyl-L-2,6-diaminopimelate + H2O <-> Succinate + LL-2,6-Diaminopimelate  (cytosol)
   Genes: whe:EFA59_08055

2. DAPE, EC 5.1.1.7
   LL-2,6-Diaminopimelate <-> meso-2,6-Diaminopimelate  (cytosol)
   Genes: lic:LIC_10074

3. DAP-decarboxylase, EC 4.1.1.20
   H+ + meso-2,6-Diaminopimelate -> CO2 + L-Lysine  (cytosol)
   Genes: lil:LA_1047

4. N6-(L-1,3-Dicarboxypropyl)-L-Lysine:Nad+ Oxidoreductase (L-Lysine-Forming), EC 1.5.1.7
   Saccharopine + H2O + NAD <-> NADH + 2-Oxoglutarate + L-Lysine + H+  (cytosol)
   Genes: dol:Dole_2976

5. N-Succinyl-L-2,6-Diaminoheptanedioate:2-Oxoglutarate Amino-Transferase, EC 2.6.1.17
   N-Succinyl-L-2,6-diaminopimelate + 2-Oxoglutarate <-> N-Succinyl-L-2-amino-6-oxopimelate + L-Glutamate  (cytosol)
   Genes: lil:LA_2153

6. Ll-Dap Aminotransferase, EC 2.6.1.83
   2-Oxoglutarate + LL-2,6-Diaminopimelate -> H2O + L-Glutamate + H+ + tetrahydrodipicolinate  (cytosol)
   Genes: lic:LIC_12841

7. Acetyl-CoA:L-2,3,4,5-tetrahydrodipicolinate N2-acetyltransferase, EC 2.3.1.89
   tetrahydrodipicolinate + H2O + Acetyl-CoA <-> L-2-Acetamido-6-oxopimelate + CoA  (cytosol)
   Genes: dug:HH213_09665

8. (S)-2,3,4,5-tetrahydropyridine-2,6-dicarboxylate:NAD(P)+ oxidoreductase, EC 1.3.1.26
   NAD + tetrahydrodipicolinate <-> Dihydrodipicolinate + NADH + H+  (cytosol)
   Genes: lis:LIL_10927

9. (S)-2,3,4,5-tetrahydropyridine-2,6-dicarboxylate:NAD(P)+ oxidoreductase, EC 1.3.1.26
   NADP + tetrahydrodipicolinate <-> NADPH + H+ + Dihydrodipicolinate  (cytosol)
   Genes: lis:LIL_10927

10. Udp-N-Acetylmuramoyl-L-Alanyl-D-Glutamate:(L)-Meso-2,6-Diaminoheptanedioate Gamma-Ligase (Adp-Forming), EC 6.3.2.13
   UDP-N-acetylmuramoyl-L-alanyl-D-glutamate + ATP + meso-2,6-Diaminopimelate -> UDP-N-acetylmuramoyl-L-alanyl-D-gamma-glutamyl-meso-2-6-diaminopimelate + ADP + Phosphate + H+  (cytosol)
   Genes: lil:LA_2047

11. UDP-N-acetylmuramoyl-L-alanyl-D-glutamyl-meso-2,6-diaminopimeloyl-D-alanyl-D-alanine synthetase, EC 6.3.2.10, 6.3.2.15
   UDP-N-acetylmuramoyl-L-alanyl-D-gamma-glutamyl-meso-2-6-diaminopimelate + ATP + Ala-Ala <-> UDP-N-acetylmuramoyl-L-alanyl-D-glutamyl-6-carboxy-L-lysyl-D-alanyl- D-alanine + ADP + Phosphate + H+  (cytosol)
   Genes: slac:SKTS_14590 or dsf:UWK_01734 or hmo:HM1_1592 or lic:LIC_12291 or net:Neut_0908

Genes: lil:LA_2153, lic:LIC_10074, dug:HH213_09665, slac:SKTS_14590, dsf:UWK_01734, hmo:HM1_1592, lic:LIC_12291, net:Neut_0908, whe:EFA59_08055, lil:LA_1047, lis:LIL_10927, lil:LA_2047, dol:Dole_2976, lic:LIC_12841